One subsystem of Acidaminococcus fermentans DSM 20731 (complicatedZ/CGP), a genome-scale metabolic model of Acidaminococcus fermentans DSM 20731: 56 reactions and 50 genes.
The model file names no subsystems; reactions are grouped by the subsystem or pathway that their identifiers have in BiGG, VMH, KEGG or MetaCyc, so a group may be only a fragment of its pathway.

reaction | equation | compartment | EC | gene rule | PMID
aldehyde dehydrogenase D glyceraldehyde NAD | D-Glyceraldehyde + Water + Nicotinamide adenine dinucleotide -> D-glycerate + 2 proton + Nicotinamide adenine dinucleotide - reduced | cytosol | - | DJ41_RS14780 or DJ41_RS07685 or DJ41_RS22480 or DJ41_RS16825 or DJ41_RS20635 or DJ41_RS05420 | -
glycine-cleavage complex | Dihydrolipolprotein + Nicotinamide adenine dinucleotide -> proton + Lipoylprotein + Nicotinamide adenine dinucleotide - reduced | cytosol | 1.8.1.4 | DJ41_RS13175 or (DJ41_RS0104090 and DJ41_RS19685) or unknown genes and DJ41_RS19685) | -
6-phospho-beta-glucosidase | Water + Salicin 6-phosphate -> 2-(Hydroxymethyl)phenol + D-Glucose 6-phosphate | cytosol | 3.2.1.86 | Bacillus_subtilis_B_1__.RAST.CDS.3403 or Bacillus_subtilis_B_1__.RAST.CDS.2874 or Bacillus_subtilis_B_1__.RAST.CDS.3402 or Bacillus_subtilis_B_1__.RAST.CDS.347 | -
alpha-D-Glucose 6-phosphate ketol-isomerase | D-Glucose 6-phosphate -> beta-D-glucose 6-phosphate | cytosol | 5.3.1.9 | g.2555.peg.1015 | -
alpha-D-Glucose 6-phosphate ketol-isomerase | beta-D-glucose 6-phosphate -> D-Glucose 6-phosphate | cytosol | 5.3.1.9 | g.2555.peg.1015 | -
Phosphoglucomutase | D-Glucose 6-phosphate -> D-Glucose 1-phosphate | cytosol | 5.4.2.2, 5.4.2.5, 5.4.2.8 | - | -
Glucose-1-phosphatase, irreversible | D-Glucose 1-phosphate + Water -> D-glucose + hydrogenphosphate | cytosol | - | g.23271.CDS.339 | -
Hexokinase (D-Glucose:ATP) | ATP + D-glucose -> ADP + D-Glucose 6-phosphate + proton | cytosol | 2.7.1.1, 2.7.1.2 | 349741.6.peg.1240 | -
Polyphosphate glucokinase (EC 2.7.1.63) | D-glucose + triphosphate(5-) -> D-Glucose 6-phosphate + proton + Diphosphate | cytosol | - | 367928.17.peg.1034 | -
aldose 1-epimerase (glucose), reversible | D-glucose -> beta D-glucose | cytosol | 5.1.3.3 | 349741.23.peg.1542 | -
ATPD-glucose 6-phosphotransferase | ATP + beta D-glucose -> ADP + beta-D-glucose 6-phosphate + proton | cytosol | 2.7.1.1 | 349741.23.peg.1295 or 349741.23.peg.124 | -
beta-D-Glucose 6-phosphate ketol-isomerase | beta-D-glucose 6-phosphate -> D-Fructose 6-phosphate | cytosol | 5.3.1.9 | g.2555.peg.1015 | -
Pyrophosphate--fructose 6-phosphate 1-phosphotransferase, beta subunit (EC 2.7.1.90) | D-Fructose 6-phosphate + Diphosphate -> D-Fructose 1,6-bisphosphate + proton + hydrogenphosphate | cytosol | 2.7.1.90 | 349741.6.1895_26.peg | -
beta-D-Glucose 6-phosphate ketol-isomerase | D-Fructose 6-phosphate -> beta-D-glucose 6-phosphate | cytosol | 5.3.1.9 | g.2555.peg.1015 | -
aldose 1-epimerase (glucose), reversible | beta D-glucose -> D-glucose | cytosol | 5.1.3.3 | 349741.23.peg.1542 | -
Phosphoglucomutase | D-Glucose 1-phosphate -> D-Glucose 6-phosphate | cytosol | 5.4.2.2, 5.4.2.5, 5.4.2.8 | - | -
Arbutin 6-phosphate glucohydrolase | Arbutin 6-phosphate + Water -> beta-D-glucose 6-phosphate + Hydroquinone | cytosol | 3.2.1.86 | Bacillus_subtilis_B_1__.RAST.CDS.3402 or Bacillus_subtilis_B_1__.RAST.CDS.2874 or Bacillus_subtilis_B_1__.RAST.CDS.3403 or Bacillus_subtilis_B_1__.RAST.CDS.347 | -
Acetate:CoA ligase (ADP-forming) | Acetate + ATP + Coenzyme A -> Acetyl-CoA + ADP + hydrogenphosphate | cytosol | 6.2.1.13 | T370_RS0121585 or T370_RS0114285 | -
pyruvate dehydrogenase (dihydrolipoamide) reversible | Acetyl-CoA + dihydrolipoamide -> S-Acetyldihydrolipoamide + Coenzyme A | cytosol | 2.3.1.12 | DJ41_RS10385 or DJ41_RS18945 | -
pyruvate dehydrogenase (dihydrolipoamide) reversible | S-Acetyldihydrolipoamide + Coenzyme A -> Acetyl-CoA + dihydrolipoamide | cytosol | 2.3.1.12 | DJ41_RS10385 or DJ41_RS18945 | -
pyruvate dehydrogenase (dihydrolipoamide dehydrogenase) | dihydrolipoamide + Nicotinamide adenine dinucleotide -> proton + lipoamide + Nicotinamide adenine dinucleotide - reduced | cytosol | 1.8.1.4 | DJ41_RS13175 or DJ41_RS13675 or DJ41_RS18940 | -
fructose-1-phosphatase | D-Fructose 1-phosphate + Water -> D-Fructose + hydrogenphosphate | cytosol | - | g.25496.CDS.2120 | -
Phosphoenolpyruvate Carboxykinase (GTP) | GTP + Oxaloacetate -> Carbon dioxide + GDP + Phosphoenolpyruvate | cytosol | 4.1.1.32 | 575584.3.2204_21.peg | -
GTP:Pyruvate O2-Phosphotransferase | GDP + proton + Phosphoenolpyruvate -> GTP + Pyruvate | cytosol | 2.7.1.40 | BN2154_RS12450 | -
pyruvate dehydrogenase | Coenzyme A + Nicotinamide adenine dinucleotide + Pyruvate -> Acetyl-CoA + Carbon dioxide + Nicotinamide adenine dinucleotide - reduced | cytosol | 1.2.1, 1.2.1.51, 1.2.4.1 | BQ2674_RS04135 or BQ2674_RS04895 | -
L-Lactate Dehydrogenase | proton + Nicotinamide adenine dinucleotide - reduced + Pyruvate -> L-lactate + Nicotinamide adenine dinucleotide | cytosol | 1.1.1.27 | g.2555.peg.1787 or g.2555.peg.322 or g.2555.peg.139 or g.2555.peg.139 or g.2555.peg.1787 or g.2555.peg.322 | -
L-Lactate Dehydrogenase | L-lactate + Nicotinamide adenine dinucleotide -> proton + Nicotinamide adenine dinucleotide - reduced + Pyruvate | cytosol | 1.1.1.27 | g.2555.peg.1787 or g.2555.peg.322 or g.2555.peg.139 or g.2555.peg.139 or g.2555.peg.1787 or g.2555.peg.322 | -
CTP:Pyruvate O2-Phosphotransferase | CDP + proton + Phosphoenolpyruvate -> CTP + Pyruvate | cytosol | 2.7.1.40 | BN2154_RS12450 | -
UTP:Pyruvate O2-Phosphotransferase | proton + Phosphoenolpyruvate + UDP -> Pyruvate + UTP | cytosol | 2.7.1.40 | BN2154_RS12450 | -
DATP:Pyruvate O2-Phosphotransferase | dGDP + proton + Phosphoenolpyruvate -> dGTP + Pyruvate | cytosol | 2.7.1.40 | BN2154_RS12450 | -
ITP oxaloacetate carboxy lyase adding ITP phosphoenolpyruvate forming | Carbon dioxide + IDP(3-) + Phosphoenolpyruvate -> ITP(3-) + Oxaloacetate | cytosol | - | TIIST44_RS08550 | -
ITP oxaloacetate carboxy lyase adding ITP phosphoenolpyruvate forming | ITP(3-) + Oxaloacetate -> Carbon dioxide + IDP(3-) + Phosphoenolpyruvate | cytosol | - | TIIST44_RS08550 | -
phosphoenolpyruvate carboxykinase | ADP + Carbon dioxide + Phosphoenolpyruvate -> ATP + Oxaloacetate | cytosol | 4.1.1.49 | Bacillus_subtilis_B_1__.RAST.CDS.3998 | -
phosphoenolpyruvate carboxykinase | ATP + Oxaloacetate -> ADP + Carbon dioxide + Phosphoenolpyruvate | cytosol | 4.1.1.49 | Bacillus_subtilis_B_1__.RAST.CDS.3998 | -
Enolase | Water + Phosphoenolpyruvate -> D-Glycerate 2-phosphate | cytosol | 4.2.1.11 | 591001.3.963_3.peg | -
Phosphoglycerate Mutase | D-Glycerate 2-phosphate -> 3-Phospho-D-glycerate | cytosol | 5.4.2.1, 5.4.2.11, 5.4.2.12 | 591001.3.962_34.peg | -
D-Glycerate-3-phosphate phosphohydrolase | 3-Phospho-D-glycerate + Water -> D-glycerate + hydrogenphosphate | cytosol | - | BBBR_RS03270 | -
Phosphoglycerate Mutase | 3-Phospho-D-glycerate -> D-Glycerate 2-phosphate | cytosol | 5.4.2.1, 5.4.2.11, 5.4.2.12 | 591001.3.962_34.peg | -
Enolase | D-Glycerate 2-phosphate -> Water + Phosphoenolpyruvate | cytosol | 4.2.1.11 | 591001.3.963_3.peg | -
Phosphoglycerate Kinase | 3-Phospho-D-glycerate + ATP -> 3-Phospho-D-glyceroyl phosphate + ADP | cytosol | 2.7.2.3 | 591001.3.961_30.peg | -
Acylphosphatase | 3-Phospho-D-glyceroyl phosphate + Water -> 3-Phospho-D-glycerate + proton + hydrogenphosphate | cytosol | 3.6.1.7 | Bacillus_subtilis_B_1__.RAST.CDS.1256 | -
Glyceraldehyde-3-Phosphate Dehydrogenase | 3-Phospho-D-glyceroyl phosphate + proton + Nicotinamide adenine dinucleotide - reduced -> Glyceraldehyde 3-phosphate + Nicotinamide adenine dinucleotide + hydrogenphosphate | cytosol | 1.2.1.12, 1.2.1.59 | 575584.3.1707_13.peg or 575584.3.3063_11.peg | -
glyceraldehyde-3-phosphate dehydrogenase (NADP+) irreversible | Glyceraldehyde 3-phosphate + Water + Nicotinamide adenine dinucleotide phosphate -> 3-Phospho-D-glycerate + 2 proton + Nicotinamide adenine dinucleotide phosphate - reduced | cytosol | - | M018_RS0113045 | -
Triose-Phosphate Isomerase | Glyceraldehyde 3-phosphate -> Dihydroxyacetone phosphate | cytosol | 5.3.1.1 | 591001.3.961_30_45.peg | -
Triose-Phosphate Isomerase | Dihydroxyacetone phosphate -> Glyceraldehyde 3-phosphate | cytosol | 5.3.1.1 | 591001.3.961_30_45.peg | -
Glyceraldehyde-3-Phosphate Dehydrogenase | Glyceraldehyde 3-phosphate + Nicotinamide adenine dinucleotide + hydrogenphosphate -> 3-Phospho-D-glyceroyl phosphate + proton + Nicotinamide adenine dinucleotide - reduced | cytosol | 1.2.1.12, 1.2.1.59 | 575584.3.1707_13.peg or 575584.3.3063_11.peg | -
D-Glyceraldehyde-3-phosphate:NADP+ oxidoreductase(phosphorylating) | 3-Phospho-D-glyceroyl phosphate + proton + Nicotinamide adenine dinucleotide phosphate - reduced -> Glyceraldehyde 3-phosphate + Nicotinamide adenine dinucleotide phosphate + hydrogenphosphate | cytosol | 1.2.1.13, 1.2.1.59 | 575584.3.1707_13.peg or 575584.3.2334_15.peg | -
D-Glyceraldehyde-3-phosphate:NADP+ oxidoreductase(phosphorylating) | Glyceraldehyde 3-phosphate + Nicotinamide adenine dinucleotide phosphate + hydrogenphosphate -> 3-Phospho-D-glyceroyl phosphate + proton + Nicotinamide adenine dinucleotide phosphate - reduced | cytosol | 1.2.1.13, 1.2.1.59 | 575584.3.1707_13.peg or 575584.3.2334_15.peg | -
Diphosphoglyceromutase | 3-Phospho-D-glyceroyl phosphate -> 2,3-bisphosphonato-D-glycerate(5-) + proton | cytosol | - | g.2555.peg.1436 | -
Diphosphoglyceromutase | 2,3-bisphosphonato-D-glycerate(5-) + proton -> 3-Phospho-D-glyceroyl phosphate | cytosol | - | g.2555.peg.1436 | -
alcohol dehydrogenase (ethanol) | Ethanol + Nicotinamide adenine dinucleotide -> Acetaldehyde + proton + Nicotinamide adenine dinucleotide - reduced | cytosol | 1.1.1.1, 1.1.1.71 | g.2555.peg.1706 or g.2555.peg.1706 | -
alcohol dehydrogenase (ethanol) | Acetaldehyde + proton + Nicotinamide adenine dinucleotide - reduced -> Ethanol + Nicotinamide adenine dinucleotide | cytosol | 1.1.1.1, 1.1.1.71 | g.2555.peg.1706 or g.2555.peg.1706 | -
alcohol dehydrogenase (ethanol, NADP) | Ethanol + Nicotinamide adenine dinucleotide phosphate -> Acetaldehyde + proton + Nicotinamide adenine dinucleotide phosphate - reduced | cytosol | 1.1.1.2, 1.1.1.71 | - | -
Thiamin diphosphate carboxylase | Acetaldehyde + Thiamine diphosphate -> Hydroxy ethyl Thiamin diphosphate | cytosol | - | DJ41_RS14790 | -
Thiamin diphosphate carboxylase | Hydroxy ethyl Thiamin diphosphate -> Acetaldehyde + Thiamine diphosphate | cytosol | - | DJ41_RS14790 | -
alcohol dehydrogenase (ethanol, NADP) | Acetaldehyde + proton + Nicotinamide adenine dinucleotide phosphate - reduced -> Ethanol + Nicotinamide adenine dinucleotide phosphate | cytosol | 1.1.1.2, 1.1.1.71 | - | -

Genes: DJ41_RS14780, DJ41_RS07685, DJ41_RS22480, DJ41_RS16825, DJ41_RS20635, DJ41_RS05420, DJ41_RS13175, DJ41_RS0104090, DJ41_RS19685, DJ41_RS13675, DJ41_RS18940, 575584.3.2204_21.peg, 349741.6.peg.1240, 349741.23.peg.1295, 349741.23.peg.124, 349741.6.1895_26.peg, Bacillus_subtilis_B_1__.RAST.CDS.3403, Bacillus_subtilis_B_1__.RAST.CDS.2874, Bacillus_subtilis_B_1__.RAST.CDS.3402, Bacillus_subtilis_B_1__.RAST.CDS.347, Bacillus_subtilis_B_1__.RAST.CDS.1256, 367928.17.peg.1034, BBBR_RS03270, T370_RS0121585, T370_RS0114285, g.23271.CDS.339, M018_RS0113045, BQ2674_RS04135, BQ2674_RS04895, BN2154_RS12450, g.25496.CDS.2120, g.2555.peg.1787, g.2555.peg.322, g.2555.peg.139, g.2555.peg.1706, TIIST44_RS08550, 591001.3.961_30_45.peg, 575584.3.1707_13.peg, 575584.3.3063_11.peg, 575584.3.2334_15.peg, Bacillus_subtilis_B_1__.RAST.CDS.3998, DJ41_RS14790, 349741.23.peg.1542, g.2555.peg.1436, g.2555.peg.1015, 591001.3.962_34.peg, 591001.3.963_3.peg, DJ41_RS10385, DJ41_RS18945, 591001.3.961_30.peg

Subsystem: Glycolysis / Gluconeogenesis